De Novo Triacylglycerol Biosynthesis TG(14:1(9Z)/22:6(4Z,7Z,10Z,13Z,16Z,19Z)/20:4(8Z,11Z,14Z,17Z)) (SMP0154415)

Organism: Bos taurus
Category: Metabolite Pathway / Metabolic
Propagated by homology from SMP0021176

Summary
A triglyceride (TG, triacylglycerol, TAG, or triacylglyceride) is an ester derived from glycerol and three fatty acids. Triglycerides are the main constituents of body fat in humans and other animals, as well as vegetable fat. They are also present in the blood to enable the bidirectional transference of adipose fat and blood glucose from the liver, and are a major component of human skin oils. (Wikipedia) De novo biosynthesis of triglycerides is also known as the phosphatidic acid pathway, and it is mainly associated with the liver and adipose tissue. All membrane-localized enzymes are coloured dark green in the image. First, dihydroxyacetone phosphate (or glycerone phosphate) from glycolysis is used by the cytosolic enzyme glycerol-3-phosphate dehydrogenase [NAD(+)] to synthesize sn-glycerol 3-phosphate. Second, the mitochondrial outer membrane enzyme glycerol-3-phosphate acyltransferase esterifies an acyl-group to the sn-1 position of sn-glycerol 3-phosphate to form 1-acyl-sn-glycerol 3-phosphate (lysophosphatidic acid or LPA). The next three steps are localized to the endoplasmic reticulum membrane. The enzyme 1-acyl-sn-glycerol-3-phosphate acyltransferase converts LPA into phosphatidic acid (1,2-diacyl-sn-glycerol 3-phosphate) by esterifying an acyl-group to the sn-2 position of the glycerol backbone. Next, magnesium-dependent phosphatidate phosphatase catalyzes the conversion of phosphatidic acid into diacylglycerol. Last, the enzyme diacylglycerol O-acyltransferase synthesizes triacylglycerol from diacylglycerol and a fatty acyl-CoA.

Proteins
Glycerol-3-phosphate dehydrogenase [NAD(+)], cytoplasmic (GPD1, Q5EA88)

Metabolites
Coenzyme A; DG(14:1(9Z)/22:6(4Z,7Z,10Z,13Z,16Z,19Z)/0:0); Dihydroxyacetone phosphate; Docosahexaenoyl-CoA; Eicosatetraenoyl-CoA; Glycerol 3-phosphate; Hydrogen Ion; LysoPA(14:1(9Z)/0:0); Myristoleoyl-CoA; NAD; NADH; PA(14:1(9Z)/22:6(4Z,7Z,10Z,13Z,16Z,19Z)); Phosphate; TG(14:1(9Z)/22:6(4Z,7Z,10Z,13Z,16Z,19Z)/20:4(8Z,11Z,14Z,17Z)); Water

Reactions among these elements
1. Dihydroxyacetone phosphate + NADH => Glycerol 3-phosphate + NAD; catalysed by Glycerol-3-phosphate dehydrogenase [NAD(+)], cytoplasmic (GPD1)
2. Myristoleoyl-CoA + Glycerol 3-phosphate => Coenzyme A + LysoPA(14:1(9Z)/0:0); catalysed by Glycerol-3-phosphate acyltransferase (GNPAT)
3. LysoPA(14:1(9Z)/0:0) + Docosahexaenoyl-CoA => Coenzyme A + PA(14:1(9Z)/22:6(4Z,7Z,10Z,13Z,16Z,19Z)); catalysed by 1-Acyl-sn-glycerol-3-phosphate acyltransferase (AGPAT1)
4. PA(14:1(9Z)/22:6(4Z,7Z,10Z,13Z,16Z,19Z)) + Water => DG(14:1(9Z)/22:6(4Z,7Z,10Z,13Z,16Z,19Z)/0:0) + Phosphate; catalysed by Phosphatidate phosphatase
5. DG(14:1(9Z)/22:6(4Z,7Z,10Z,13Z,16Z,19Z)/0:0) + Eicosatetraenoyl-CoA => TG(14:1(9Z)/22:6(4Z,7Z,10Z,13Z,16Z,19Z)/20:4(8Z,11Z,14Z,17Z)) + Coenzyme A; catalysed by Diacylglycerol O-acyltransferase

References
PMID 16305752, PMID 16276094, PMID 11860120, PMID 19393038, PMID 11827942, PMID 12077321